One subsystem of AGORA2 Escherichia coli KTE5, a genome-scale metabolic model of Escherichia coli KTE5, version 2.01: 15 reactions and 23 genes.

1. galactose-6-phosphate isomerase, EC 5.3.1.26
   6-Phospho-D-galactose <=> D-Tagatose 6-phosphate  (cytosol)
   Genes: WP_000151734.1 or WCE_RS00720

2. Galactitol-1-phosphate dehydrogenase, EC 1.1.1.251
   Galactitol 1-phosphate + NAD+ <=> H+ + NADH + D-Tagatose 6-phosphate  (cytosol)
   Genes: (WCE_RS14120 or WP_000844241.1) or (WP_000844241.1 or WCE_RS14120)

3. galactonate dehydratase, EC 4.2.1.6
   D-Galactonate => 2-Dehydro-3-deoxy-D-galactonate + H2O  (cytosol)
   Genes: WCE_RS05365 or WCE_RS05365

4. 2-dehydro-3-deoxygalactonokinase, EC 2.7.1.58
   2-Dehydro-3-deoxy-D-galactonate + ATP => 2-Dehydro-3-deoxy-D-galactonate 6-phosphate + ADP + H+  (cytosol)
   Genes: WCE_RS04610 or WCE_RS05355

5. 2-dehydro-3-deoxy-6-phosphogalactonate aldolase, EC 4.1.2.21
   2-Dehydro-3-deoxy-D-galactonate 6-phosphate <=> Glyceraldehyde 3-phosphate + Pyruvate  (cytosol)
   Genes: (WCE_RS05360 or WCE_RS04615) or WCE_RS08460

6. Tagatose-bisphosphate aldolase, EC 4.1.2.40
   D-Tagatose 1,6-biphosphate <=> Dihydroxyacetone phosphate + Glyceraldehyde 3-phosphate  (cytosol)
   Genes: WCE_RS08115

7. galactitol-1-phosphate:NAD+ oxidoreductase
   Galactitol 1-phosphate + NAD+ <=> L-Tagatose 6-phosphate + NADH  (cytosol)
   Genes: WCE_RS14120 or WP_000844241.1

8. 3-Ketolactose galactohydrolase
   3-Ketolactose + H2O <=> 3-Keto-beta-D-galactose + beta D-glucose  (cytosol)
   Genes: WCE_RS24040 or WP_000177872.1

9. b-galactosidase, EC 3.2.1.23
   H2O + Lactose => D-Galactose + D-glucose  (cytosol)
   Genes: (WCE_RS24040 or WP_000177872.1) or (WCE_RS24040 or WP_000177872.1)

10. Galactokinase, EC 2.7.1.6
   ATP + D-Galactose => ADP + D-galactopyranose 1-phosphate + H+  (cytosol)
   Genes: WP_000053414.1 or WCE_RS22080

11. Galactose-1-Phosphate Uridylyltransferase, EC 2.7.7.10, 2.7.7.64
   D-galactopyranose 1-phosphate + H+ + UTP <=> Diphosphate + UDP-D-galactose(2-)  (cytosol)
   Genes: WCE_RS22075 or WP_000191502.1

12. UDPglucose 4-Epimerase, EC 5.1.3.2
   UDPglucose <=> UDP-D-galactose(2-)  (cytosol)
   Genes: WCE_RS22070 or WP_001265445.1

13. UDPglucose-Hexose-1-Phosphate Uridylyltransferase, EC 2.7.7.12
   D-galactopyranose 1-phosphate + UDPglucose <=> D-Glucose 1-phosphate + UDP-D-galactose(2-)  (cytosol)

14. UTP-Glucose-1-Phosphate Uridylyltransferase, EC 2.7.7.9
   D-Glucose 1-phosphate + H+ + UTP <=> Diphosphate + UDPglucose  (cytosol)
   Genes: WCE_RS19655 or WP_000718995.1 or WCE_RS14575

15. 1,4-Lactone hydroxyacylhydrolase
   1,4-Lactone + H2O <=> 4-Hydroxyacid + H+  (cytosol)
   Genes: WP_000635525.1

Subsystem: Galactose metabolism